# Cardiolipin Biosynthesis CL(18:0/16:1(9Z)/22:5(7Z,10Z,13Z,16Z,19Z)/22:6(4Z,7Z,10Z,13Z,16Z,19Z)) (SMP0289710)

Organism: Mus musculus
Category: Metabolite Pathway / Metabolic

## Summary
Cardiolipin (CL) is an important component of the inner mitochondrial membrane where it constitutes about 20% of the total lipid composition. It is essential for the optimal function of numerous enzymes that are involved in mitochondrial energy metabolism (Wikipedia). Cardiolipin biosynthesis occurs mainly in the mitochondria, but there also exists an alternative synthesis route for CDP-diacylglycerol that takes place in the endoplasmic reticulum. This second route may supplement this pathway. All membrane-localized enzymes are coloured dark green in the image. First, dihydroxyacetone phosphate (or glycerone phosphate) from glycolysis is used by the cytosolic enzyme glycerol-3-phosphate dehydrogenase [NAD(+)] to synthesize sn-glycerol 3-phosphate. Second, the mitochondrial outer membrane enzyme glycerol-3-phosphate acyltransferase esterifies an acyl-group to the sn-1 position of sn-glycerol 3-phosphate to form 1-acyl-sn-glycerol 3-phosphate (lysophosphatidic acid or LPA). Third, the enzyme 1-acyl-sn-glycerol-3-phosphate acyltransferase converts LPA into phosphatidic acid (PA or 1,2-diacyl-sn-glycerol 3-phosphate) by esterifying an acyl-group to the sn-2 position of the glycerol backbone. PA is then transferred to the inner mitochondrial membrane to continue cardiolipin synthesis. Fourth, magnesium-dependent phosphatidate cytidylyltransferase catalyzes the conversion of PA into CDP-diacylglycerol. Fifth, CDP-diacylglycerol--glycerol-3-phosphate 3-phosphatidyltransferase synthesizes phosphatidylglycerophosphate (PGP). Sixth, phosphatidylglycerophosphatase and protein-tyrosine phosphatase dephosphorylates PGP to form phosphatidylglycerol (PG). Last, cardiolipin synthase catalyzes the synthesis of cardiolipin by transferring a phosphatidyl group from a second CDP-diacylglycerol to PG. It requires a divalent metal cation cofactor.

## References
PMID 3027100, PMID 3755721, PMID 3015943, PMID 1721057, PMID 16682971, PMID 16141072